AGORA2 Escherichia coli BCE030 MS 09: Reactions with no subsystem
Organism: Escherichia coli BCE030 MS 09
38 reactions and 17 genes.

1. ATP synthase (four protons for one ATP), periplasmatic
   ADP [cytosol] + 4 H+ [periplasm] + phosphate [cytosol] -> ATP [cytosol] + H2O [cytosol] + 3 H+ [cytosol]

2. cytochrome oxidase bd (ubiquinol-8: 2 protons), periplasmatic
   2 H+ [cytosol] + 0.5 O2 [cytosol] + Ubiquinol-8 [cytosol] -> H2O [cytosol] + 2 H+ [periplasm] + Ubiquinone-8 [cytosol]

3. formate dehydrogenase (quinone-8: 2 protons), periplasmatic
   Formate [cytosol] + 3 H+ [cytosol] + Ubiquinone-8 [cytosol] -> CO2 [cytosol] + 2 H+ [periplasm] + Ubiquinol-8 [cytosol]

4. FMNH2-dependent monooxygenase, EC 1.14.14.5
   Reduced FMN + Isethionic acid + O2 -> FMN + glycolaldehyde + H2O + H+ + Sulfite  (cytosol)
   Genes: ECBCE030MS09_RS19245 or WP_000056006.1

5. FMNH2-dependent monooxygenase (methanesulfonate), EC 1.14.14.34, 1.14.14.5, 1.14.14.
   Reduced FMN + methanesulfonate + O2 -> formaldehyde + FMN + H2O + H+ + Sulfite  (cytosol)
   Genes: ECBCE030MS09_RS19245 or WP_000056006.1

6. FMNH2-dependent monooxygenase (ethanesulfonate)
   ethanesulfonate + Reduced FMN + O2 -> Acetaldehyde + FMN + H2O + H+ + Sulfite  (cytosol)
   Genes: WP_000056006.1 or ECBCE030MS09_RS19245

7. FMNH2-dependent monooxygenase (butanesulfonate), EC 1.14.14.5
   butanesulfonate + Reduced FMN + O2 -> Butanal + FMN + H2O + H+ + Sulfite  (cytosol)
   Genes: WP_000056006.1 or ECBCE030MS09_RS19245

8. FMN-dependent monooxygenase (hexanesulfonate)
   Reduced FMN + hexanesulfonate + O2 -> FMN + H2O + H+ + hexanal + Sulfite  (cytosol)
   Genes: ECBCE030MS09_RS19245 or WP_000056006.1

9. FMNH2-dependent monooxygenase (sulfoacetate)
   Reduced FMN + O2 + sulfoacetate -> FMN + glyoxylate + H2O + H+ + Sulfite  (cytosol)
   Genes: WP_000056006.1 or ECBCE030MS09_RS19245

10. Fe2 NAD oxidoreductase
   2 Fe2+ + H+ + NAD+ <-> 2 Fe3+ + NADH  (cytosol)
   Genes: ECBCE030MS09_RS19865

11. bio1
   0.0030965 10-Formyltetrahydrofolate + 0.0030965 2-Demethylmenaquinone 8 + 0.0030965 5-Methyltetrahydrofolate + 0.0030965 acyl carrier protein + 0.025011 Peptidoglycan polymer (n subunits) + 0.0030965 Adenosylcobalamin + 0.42793 L-alanine + 0.0030965 S-Adenosyl-L-methionine + 0.2467 L-arginine + 0.20083 L-asparagine + 0.20083 L-aspartate + 40.1102 ATP + 0.0030965 calcium(2+) + 0.0030965 Chloride + 0.010648 cardiolipin (tetraoctadecanoyl, n-C18:0) + 0.010648 cardiolipin (14-methyl-hexadecanoyl, anteiso-C17) + 0.010648 cardiolipin (15-methyl-hexadecanoyl, iso-C17) + 0.0030965 CoA + 0.0030965 Co2+ + 0.025011 core oligosaccharide lipid A + 0.084104 CTP + 0.0030965 Cu2+ + 0.076147 L-cysteine + 0.015892 dATP + 0.016149 dCTP + 0.016149 dGTP + DNA replication + 0.02504 dTDP-L-rhamnose + 0.015892 dTTP + 0.0030965 FAD + 0.0030965 Fe2+ + 0.0030965 Fe3+ + 0.21909 L-glutamine + 0.21909 L-glutamate + 0.50987 Glycine + 0.0030965 Reduced glutathione + 0.13541 GTP + 35.5403 H2O + 0.079264 L-histidine + 0.2418 L-isoleucine + 0.0030965 potassium + 0.02504 KDO(2)-lipid IV(A) with laurate + 0.37539 L-leucine + 0.28544 L-lysine + 0.1278 L-methionine + 0.0030965 magnesium + 0.0030965 Mn2+ + 0.0030965 Menaquinone 8 + 0.0030965 NAD+ + 0.0030965 NADP+ + 0.010648 phosphatidylethanolamine (dioctadecanoyl, n-C18:0) + 0.010648 Phosphatidylethanolamine (14-methyl-hexadecanoyl, anteiso-C17) + 0.010648 Phosphatidylethanolamine (15-methyl-hexadecanoyl, iso-C17) + 0.010648 Phosphatidylglycerol (dioctadecanoyl, n-C18:0) + 0.010648 Phosphatidylglycerol (14-methyl-hexadecanoyl, anteiso-C17) + 0.010648 Phosphatidylglycerol (15-methyl-hexadecanoyl, iso-C17) + 0.15452 L-phenylalanine + 0.0030965 Protoheme + 0.18435 L-proline + Protein biosynthesis + 0.0030965 Putrescine + 0.0030965 Pyridoxal 5-phosphate + 0.0030965 Ubiquinone-8 + 0.0030965 Riboflavin + RNA transcription + 0.17946 L-serine + 0.0030965 Siroheme + 0.0030965 sulfate + 0.0030965 Spermidine + 0.0030965 5,6,7,8-Tetrahydrofolate + 0.0030965 Thiamine diphosphate + 0.21107 L-threonine + 0.047202 L-tryptophan + 0.12068 L-tyrosine + 0.025011 Undecaprenyl diphosphate + 0.090832 UTP + 0.35223 L-valine + 0.0030965 Zinc -> 0.025011 Peptidoglycan polymer (n-1 subunits) + 40 ADP + 0.0030965 apoprotein + Produced biomass + 0.0030965 Cobinamide + 0.0030965 5,6-Dimethylbenzimidazole + 40 H+ + 39.9969 phosphate + 0.4846 Diphosphate  (cytosol)

12. flavin reductase (NAD), EC 1.5.1.36, 1.5.1.41
   H+ + NADH + Riboflavin -> NAD+ + Reduced riboflavin  (cytosol)
   Genes: ECBCE030MS09_RS21360

13. frdo, EC 1.18.1.2
   Reduced ferredoxin + NADP+ -> Oxidized ferredoxin + H+ + NADPH  (cytosol)
   Genes: WP_001287026.1 or WP_000796332.1 or ECBCE030MS09_RS04230

14. hydrogen:ferredoxin oxidoreductase, EC 1.12.7.2
   Reduced ferredoxin -> Oxidized ferredoxin + Hydrogen  (cytosol)

15. hydrogenase (ubiquinone-8: 2 protons), periplasmatic
   Hydrogen [cytosol] + 2 H+ [cytosol] + Ubiquinone-8 [cytosol] -> 2 H+ [periplasm] + Ubiquinol-8 [cytosol]

16. Hydrogenase (menaquinone8: 2 protons), periplasmatic
   Hydrogen [cytosol] + 2 H+ [cytosol] + Menaquinone 8 [cytosol] -> 2 H+ [periplasm] + Menaquinol 8 [cytosol]

17. Cytochrome oxidase, proton pump (Menaquinol), periplasmatic
   4 H+ [cytosol] + Menaquinol 8 [cytosol] + 0.5 O2 [cytosol] -> H2O [cytosol] + 4 H+ [periplasm] + Menaquinone 8 [cytosol]

18. NADH dehydrogenase (menaquinone-8 & 0 protons), EC 1.6.5.3
   H+ + Menaquinone 8 + NADH -> Menaquinol 8 + NAD+  (cytosol)
   Genes: WP_000211045.1 or ECBCE030MS09_RS18385

19. cytochrome oxidase bd (menaquinol-8: 2 protons), periplasmatic
   2 H+ [cytosol] + Menaquinol 8 [cytosol] + 0.5 O2 [cytosol] -> H2O [cytosol] + 2 H+ [periplasm] + Menaquinone 8 [cytosol]

20. Dimethyl sulfoxide reductase (Menaquinol 8), EC 1.8.5.3
   Dimethyl sulfoxide + Menaquinol 8 -> Dimethyl sulfide + H2O + Menaquinone 8  (cytosol)
   Genes: ECBCE030MS09_RS19440 and ECBCE030MS09_RS19445 and ECBCE030MS09_RS19450

21. Dimethyl sulfoxide reductase (Menaquinol), periplasmatic
   Dimethyl sulfoxide [periplasm] + Menaquinol 8 [cytosol] -> Dimethyl sulfide [periplasm] + H2O [periplasm] + Menaquinone 8 [cytosol]

22. Ammonia-forming cytochrome c nitrite reductase, periplasmic (Menaquinol), periplasmatic
   2 H+ [periplasm] + 3 Menaquinol 8 [cytosol] + Nitrite [periplasm] -> 2 H2O [periplasm] + 3 Menaquinone 8 [cytosol] + Ammonium [periplasm]

23. Nitrate reductase (Menaquinol-8), periplasmatic
   2 H+ [cytosol] + Menaquinol 8 [cytosol] + Nitrate [cytosol] -> H2O [cytosol] + 2 H+ [periplasm] + Menaquinone 8 [cytosol] + Nitrite [cytosol]

24. Cytochrome c nitrite reductase, EC 1.7.2.2
   6 Ferricytochrome c + 2 H2O + Ammonium <-> 6 Ferrocytochrome C + 8 H+ + Nitrite  (cytosol)
   Genes: ECBCE030MS09_RS03565

25. Respiratory nitrate reductase, periplasmic (Menaquinol), periplasmatic
   Menaquinol 8 [cytosol] + Nitrate [periplasm] -> H2O [periplasm] + Menaquinone 8 [cytosol] + Nitrite [periplasm]

26. Ammonia-forming cytochrome c nitrite reductase, periplasmic (Ubiquinol), periplasmatic
   2 H+ [periplasm] + Nitrite [periplasm] + 3 Ubiquinol-8 [cytosol] -> 2 H2O [periplasm] + Ammonium [periplasm] + 3 Ubiquinone-8 [cytosol]

27. Trimethylamine N-oxide reductase (menaquinol 8), EC 1.6.6.9
   H+ + Menaquinol 8 + Trimethylamine N-oxide -> H2O + Menaquinone 8 + trimethylamine  (cytosol)
   Genes: ECBCE030MS09_RS19445 and ECBCE030MS09_RS19450 and ECBCE030MS09_RS19440

28. Trimethylamine N-oxide reductase menaquinol 8 (extracellular) irreversible, periplasmatic
   H+ [periplasm] + Menaquinol 8 [cytosol] + Trimethylamine N-oxide [periplasm] -> H2O [periplasm] + Menaquinone 8 [cytosol] + trimethylamine [periplasm]

29. Trimethylamine N-oxide reductase demethylmenaquinol 8 (extracellular), periplasmatic
   2-Demethylmenaquinol 8 [cytosol] + H+ [periplasm] + Trimethylamine N-oxide [periplasm] <-> 2-Demethylmenaquinone 8 [cytosol] + H2O [periplasm] + trimethylamine [periplasm]

30. Hydrogenase (Demethylmenaquinone-8: 2 protons), EC 1.12.99.6
   2-Demethylmenaquinone 8 + Hydrogen -> 2-Demethylmenaquinol 8  (cytosol)
   Genes: (ECBCE030MS09_RS08930 or ECBCE030MS09_RS19060) and (ECBCE030MS09_RS19055 or ECBCE030MS09_RS08945)

31. Dimethyl sulfoxide reductase (Demethylmenaquinol 8), EC 1.8.5.3
   2-Demethylmenaquinol 8 + Dimethyl sulfoxide -> 2-Demethylmenaquinone 8 + Dimethyl sulfide + H2O  (cytosol)
   Genes: ECBCE030MS09_RS19450 and ECBCE030MS09_RS19445 and ECBCE030MS09_RS19440

32. NADH dehydrogenase (demethylmenaquinone-8 & 0 protons), EC 1.6.5.3
   2-Demethylmenaquinone 8 + H+ + NADH -> 2-Demethylmenaquinol 8 + NAD+  (cytosol)
   Genes: WP_000211045.1 or ECBCE030MS09_RS18385

33. Dimethyl sulfoxide reductase (2-demethylmenaquinone), periplasmatic
   2-Demethylmenaquinol 8 [cytosol] + Dimethyl sulfoxide [periplasm] -> 2-Demethylmenaquinone 8 [cytosol] + Dimethyl sulfide [periplasm] + H2O [periplasm]

34. Trimethylamine N-oxide reductase (demethylmenaquinol 8), EC 1.6.6.9
   2-Demethylmenaquinol 8 + H+ + Trimethylamine N-oxide -> 2-Demethylmenaquinone 8 + H2O + trimethylamine  (cytosol)
   Genes: ECBCE030MS09_RS19440 and ECBCE030MS09_RS19450 and ECBCE030MS09_RS19445

35. NADH dehydrogenase (ubiquinone-8 ), EC 1.6.5.3
   H+ + NADH + Ubiquinone-8 -> NAD+ + Ubiquinol-8  (cytosol)
   Genes: WP_000211045.1 or ECBCE030MS09_RS18385

36. NADH dehydrogenase (ubiquinone-8 & 3.5 protons), periplasmatic
   4.5 H+ [cytosol] + NADH [cytosol] + Ubiquinone-8 [cytosol] -> 3.5 H+ [periplasm] + NAD+ [cytosol] + Ubiquinol-8 [cytosol]

37. Nitrate reductase (Ubiquinol-8), periplasmatic
   2 H+ [cytosol] + Nitrate [cytosol] + Ubiquinol-8 [cytosol] -> H2O [cytosol] + 2 H+ [periplasm] + Nitrite [cytosol] + Ubiquinone-8 [cytosol]

38. Respiratory nitrate reductase, periplasmic (Ubiquinol), periplasmatic
   Nitrate [periplasm] + Ubiquinol-8 [cytosol] -> H2O [periplasm] + Nitrite [periplasm] + Ubiquinone-8 [cytosol]

Genes: ECBCE030MS09_RS19440, ECBCE030MS09_RS19445, ECBCE030MS09_RS19450, ECBCE030MS09_RS19245, WP_000056006.1, ECBCE030MS09_RS19865, ECBCE030MS09_RS21360, WP_001287026.1, WP_000796332.1, ECBCE030MS09_RS04230, ECBCE030MS09_RS08930, ECBCE030MS09_RS19060, ECBCE030MS09_RS19055, ECBCE030MS09_RS08945, WP_000211045.1, ECBCE030MS09_RS18385, ECBCE030MS09_RS03565